A KEGG organism pathway
Organism: Caenorhabditis remanei (nematode) (Eukaryotes > Animals > other Ecdysozoa > Nematodes)
Derived from the reference map by orthology, which does not show that the pathway is active here.

Reactions
- Sulfate => Adenylyl sulfate. ATP + Sulfate <=> Diphosphate + Adenylyl sulfate (R00529, EC 2.7.7.4). Catalysed by 3'-phosphoadenosine 5'-phosphosulfate synthase: GCK72_014368.
- Adenylyl sulfate => 3'-Phosphoadenylyl sulfate. ATP + Adenylyl sulfate <=> ADP + 3'-Phosphoadenylyl sulfate (R00509, EC 2.7.1.25). Catalysed by 3'-phosphoadenosine 5'-phosphosulfate synthase: GCK72_014368.
- Hydrogen sulfide => L-Cysteine. O-Acetyl-L-serine + Hydrogen sulfide <=> L-Cysteine + Acetate (R00897, EC 2.5.1.47). Catalysed by cysteine synthase: GCK72_004871, GCK72_020688, GCK72_023498.

Name of this pathway: Sulfur cycle - Caenorhabditis remanei (nematode)
KEGG pathway crq01320
Class: Pathway map

Sulfur is one of the six most common chemical elements CHNOPS that constitute living organisms. This map shows a biogeochemical cycle of sulfur compounds and how different microorganisms are responsible for chemical transformations under different environments including atmospheric, hydrospheric and lithospheric environments. Details of chemical reactions and responsible enzymes are shown in map00920 for Sulfur metabolism. Here chemical transformations are represented by KEGG modules, including sulfur reduction from elemental sulfur to hydrogen sulfide by sulfur-reducing bacteria and archaea, sulfide oxidation from hydrogen sulfide to elemental sulfur by sulfur-oxidizing phototrophs, sulfur oxidataion from thiosulfate to sulfate by sulfur-oxidizing chemotrophs, dissimilatory sulfate reduction by sulfate-reducing bacteria and archaea, and assimilatory sulfate reduction by both prokaryotes and eukaryotes excluding animals.
